Pentose and glucuronate interconversions in Escherichia coli p0305293 7
Subsystem of AGORA2 Escherichia coli p0305293 7, a genome-scale metabolic model of Escherichia coli p0305293 7, version 2.01. It holds 16 reactions and 16 genes.

1. arabinose-5-phosphate isomerase, EC 5.3.1.13
   D-ribulose 5-phosphate(2-) ⇌ D-Arabinose 5-phosphate  (cytosol)
   Genes: ECP03052937_RS19530

2. altronate hydrolase, EC 4.2.1.7
   D-Altronate → 2-Dehydro-3-deoxy-D-gluconate + H2O  (cytosol)
   Genes: ECP03052937_RS18975

3. 2-dehydro-3-deoxygluconokinase, EC 2.7.1.178, 2.7.1.45
   2-Dehydro-3-deoxy-D-gluconate + ATP → 2-Dehydro-3-deoxy-D-gluconate 6-phosphate + ADP + H+  (cytosol)
   Genes: ECP03052937_RS21050

4. L-arabinose isomerase, EC 5.3.1.4
   L-arabinose ⇌ L-Ribulose  (cytosol)
   Genes: ECP03052937_RS01990

5. glucuronate isomerase (D-glucuronate), EC 5.3.1.12
   D-glucuronate ⇌ D-Fructuronate  (cytosol)
   Genes: ECP03052937_RS18980

6. Mannonate oxidoreductase, EC 1.1.1.57
   D-Mannonate + NAD+ ⇌ D-Fructuronate + H+ + NADH  (cytosol)
   Genes: ECP03052937_RS24955 or ECP03052937_RS10355

7. glucuronate isomerase (D-galacturonate), EC 5.3.1.12
   D-Galacturonate ⇌ D-Tagaturonate  (cytosol)
   Genes: ECP03052937_RS18980

8. tagaturonate reductase, EC 1.1.1.58
   D-Altronate + NAD+ ⇌ H+ + NADH + D-Tagaturonate  (cytosol)
   Genes: ECP03052937_RS10210

9. 3-keto-L-gulonate 6-phosphate decarboxylase, EC 4.1.1.85
   3-keto-L-gulonate-6-phosphate + H+ → CO2 + L-Xylulose 5-phosphate  (cytosol)
   Genes: ECP03052937_RS24700

10. L-ribulose-5-phosphate 3-epimerase, EC 5.1.3.22, 5.-.-.-
   L-Ribulose 5-phosphate ⇌ L-Xylulose 5-phosphate  (cytosol)
   Genes: 1116095.3.3990_38.peg or 1116095.3.4863_37.peg

11. D-mannonate hydrolyase, EC 4.2.1.8
   D-Mannonate → 2-Dehydro-3-deoxy-D-gluconate + H2O  (cytosol)
   Genes: ECP03052937_RS24960

12. L-ribulose-phosphate 4-epimerase, EC 5.1.3.4
   L-Ribulose 5-phosphate ⇌ D-xylulose 5-phosphate(2-)  (cytosol)
   Genes: ECP03052937_RS01985

13. Rhamnulokinase, EC 2.7.1.5
   ATP + L-xylulose ⇌ ADP + H+ + L-Xylulose 1-phosphate  (cytosol)
   Genes: ECP03052937_RS23080

14. xylose isomerase, EC 5.3.1.5
   aldehydo-D-xylose ⇌ D-xylulose  (cytosol)
   Genes: ECP03052937_RS21270

15. 3-Dehydro-L-gulonate:NAD+ 2-oxidoreductase, EC 1.1.1.130
   3-dehydro-L-gulonate + NADP+ ⇌ (4R,5S)-4,5,6-trihydroxy-2,3-dioxohexanoate + H+ + NADPH  (cytosol)
   Genes: ECP03052937_RS21325

16. 2,3 dioxo-L-gulonate reductase, EC 1.1.1.-
   (4R,5S)-4,5,6-trihydroxy-2,3-dioxohexanoate + H+ + NADH → 3-dehydro-L-gulonate + NAD+  (cytosol)
   Genes: ECP03052937_RS21325

Genes: ECP03052937_RS21325, ECP03052937_RS19530, ECP03052937_RS18975, ECP03052937_RS01990, ECP03052937_RS21050, ECP03052937_RS18980, ECP03052937_RS24700, ECP03052937_RS24955, ECP03052937_RS10355, ECP03052937_RS24960, 1116095.3.3990_38.peg, 1116095.3.4863_37.peg, ECP03052937_RS01985, ECP03052937_RS23080, ECP03052937_RS10210, ECP03052937_RS21270